Membrane Lipid Metabolism in an organism or community that the file does not name
Subsystem of S_sonnei (behzadk/ParaGEM), a genome-scale metabolic model of an organism or community that the file does not name. It holds 64 reactions and 30 genes.
The model file names no subsystems; reactions are grouped by the subsystem or pathway that their identifiers have in BiGG, VMH, KEGG or MetaCyc, so a group may be only a fragment of its pathway.

- Butanoyl-CoA + FAD <-> Crotonoyl-CoA + FADH2 in the cytosol. Acyl-CoA dehydrogenase (butanoyl-CoA) (EC 1.3.99.3), encoded by EFZ51869_1 or EFZ55219_1.
- (S)-3-Hydroxybutanoyl-CoA <-> Crotonoyl-CoA + H2O in the cytosol. 3-hydroxyacyl-CoA dehydratase (3-hydroxybutanoyl-CoA) (EC 4.2.1.55), encoded by EFZ53307_1 or EFZ54165_1.
- FAD + Hexanoyl-CoA (n-C6:0CoA) <-> FADH2 + Trans-Hex-2-enoyl-CoA in the cytosol. Acyl-CoA dehydrogenase (hexanoyl-CoA) (EC 1.3.99.3), encoded by EFZ51869_1 or EFZ55219_1.
- (S)-3-Hydroxyhexanoyl-CoA <-> H2O + Trans-Hex-2-enoyl-CoA in the cytosol. 3-hydroxyacyl-CoA dehydratase (3-hydroxyhexanoyl-CoA) (EC 4.2.1.74), encoded by EFZ53307_1 or EFZ54165_1.
- FAD + Octanoyl-CoA (n-C8:0CoA) <-> FADH2 + Trans-Oct-2-enoyl-CoA in the cytosol. Acyl-CoA dehydrogenase (octanoyl-CoA) (EC 1.3.99.3), encoded by EFZ51869_1 or EFZ55219_1.
- (S)-3-Hydroxyoctanoyl-CoA <-> H2O + Trans-Oct-2-enoyl-CoA in the cytosol. 3-hydroxyacyl-CoA dehydratase (3-hydroxyoctanoyl-CoA) (EC 4.2.1.74), encoded by EFZ53307_1 or EFZ54165_1.
- Dodecanoyl-CoA (n-C12:0CoA) + FAD -> Trans-Dodec-2-enoyl-CoA + FADH2 in the cytosol. Acyl-CoA dehydrogenase (dodecanoyl-CoA) (EC 1.3.99.3), encoded by EFZ51869_1 or EFZ55219_1.
- (S)-3-Hydroxydodecanoyl-CoA <-> Trans-Dodec-2-enoyl-CoA + H2O in the cytosol. 3-hydroxyacyl-CoA dehydratase (3-hydroxydodecanoyl-CoA) (EC 4.2.1.74), encoded by EFZ53307_1 or EFZ54165_1.
- FAD + Tetradecanoyl-CoA (n-C14:0CoA) <-> FADH2 + Trans-Tetradec-2-enoyl-CoA in the cytosol. Acyl-CoA dehydrogenase (tetradecanoyl-CoA) (EC 1.3.99.3), encoded by EFZ51869_1 or EFZ55219_1.
- Tetradecenoyl-CoA (n-C14:1CoA) <-> Trans-Tetradec-2-enoyl-CoA in the cytosol. 3-cis-2-trans-enoyl-CoA isomerase (EC 5.3.3.8), encoded by EFZ51106_1 or EFZ53307_1.
- (S)-3-Hydroxytetradecanoyl-CoA <-> H2O + Trans-Tetradec-2-enoyl-CoA in the cytosol. 3-hydroxyacyl-CoA dehydratase (3-hydroxytetradecanoyl-CoA) (EC 4.2.1.74), encoded by EFZ53307_1 or EFZ54165_1.
- FAD + Stearoyl-CoA (n-C18:0CoA) <-> FADH2 + Trans-Octadec-2-enoyl-CoA in the cytosol. Acyl-CoA dehydrogenase (octadecanoyl-CoA), encoded by EFZ51869_1 or EFZ55219_1.
- Octadecenoyl-CoA (n-C18:1CoA) <-> Trans-Octadec-2-enoyl-CoA in the cytosol. 3-cis-2-trans-enoyl-CoA isomerase (EC 5.3.3.8), encoded by EFZ51106_1 or EFZ53307_1.
- (S)-3-Hydroxyoctadecanoyl-CoA <-> H2O + Trans-Octadec-2-enoyl-CoA in the cytosol. 3-hydroxyacyl-CoA dehydratase (3-hydroxyoctadecanoyl-CoA) (EC 4.2.1.134), encoded by EFZ53307_1 or EFZ54165_1.
- Hexadecenoyl-CoA (n-C16:1CoA) <-> Trans-Hexadec-2-enoyl-CoA in the cytosol. 3-cis-2-trans-enoyl-CoA isomerase (EC 5.3.3.8), encoded by EFZ51106_1 or EFZ53307_1.
- FAD + Palmitoyl-CoA (n-C16:0CoA) <-> FADH2 + Trans-Hexadec-2-enoyl-CoA in the cytosol. Acyl-CoA dehydrogenase (hexadecanoyl-CoA) (EC 1.3.99.3), encoded by EFZ51869_1 or EFZ55219_1.
- (S)-3-Hydroxyhexadecanoyl-CoA <-> H2O + Trans-Hexadec-2-enoyl-CoA in the cytosol. 3-hydroxyacyl-CoA dehydratase (3-hydroxyhexadecanoyl-CoA) (EC 4.2.1.74), encoded by EFZ53307_1 or EFZ54165_1.
- 2 Acetyl-CoA <-> Acetoacetyl-CoA + CoA in the cytosol. Acetyl-CoA C-acetyltransferase (EC 2.3.1.9), encoded by EFZ53306_1 or EFZ54164_1 or EFZ54295_1.
- Acetoacetyl-CoA + H+ + NADH <-> (S)-3-Hydroxybutanoyl-CoA + NAD+ in the cytosol. 3-hydroxyacyl-CoA dehydrogenase (acetoacetyl-CoA) (EC 1.1.1.35), encoded by EFZ53307_1 or EFZ54165_1.
- (S)-3-Hydroxybutanoyl-CoA + NAD+ -> Acetoacetyl-CoA + H+ + NADH in the cytosol. 3-hydroxyacyl-CoA dehydrogenase (acetoacetyl-CoA) (EC 1.1.1.35), encoded by EFZ51106_1 or EFZ53307_1 or EFZ54165_1.
- Acetoacetyl-CoA + CoA -> 2 Acetyl-CoA in the cytosol. 3-ketoacyl-CoA thiolase (EC 2.3.1.9), encoded by EFZ53306_1 or EFZ54164_1.
- Acetyl-CoA + Butanoyl-CoA <-> 3-Oxohexanoyl-CoA + CoA in the cytosol. Acetyl-CoA C-acyltransferase (butanoyl-CoA) (r) (EC 2.3.1.9), encoded by EFZ53306_1 or EFZ54164_1.
- 3-Oxohexanoyl-CoA + H+ + NADH <-> (S)-3-Hydroxyhexanoyl-CoA + NAD+ in the cytosol. 3-hydroxyacyl-CoA dehydrogenase (3-oxohexanoyl-CoA) (EC 1.1.1.35), encoded by EFZ53307_1 or EFZ54165_1.
- (S)-3-Hydroxyhexanoyl-CoA + NAD+ -> 3-Oxohexanoyl-CoA + H+ + NADH in the cytosol. 3-hydroxyacyl-CoA dehydrogenase (3-oxohexanoyl-CoA) (EC 1.1.1.35), encoded by EFZ51106_1 or EFZ53307_1 or EFZ54165_1.
- Acetyl-CoA + Hexanoyl-CoA (n-C6:0CoA) <-> 3-Oxooctanoyl-CoA + CoA in the cytosol. Acetyl-CoA C-acyltransferase (hexanoyl-CoA) (r) (EC 2.3.1.9), encoded by EFZ53306_1 or EFZ54164_1.
- 3-Oxooctanoyl-CoA + H+ + NADH <-> (S)-3-Hydroxyoctanoyl-CoA + NAD+ in the cytosol. 3-hydroxyacyl-CoA dehydrogenase (3-oxooctanoyl-CoA) (EC 1.1.1.35), encoded by EFZ53307_1 or EFZ54165_1.
- (S)-3-Hydroxyoctanoyl-CoA + NAD+ -> 3-Oxooctanoyl-CoA + H+ + NADH in the cytosol. 3-hydroxyacyl-CoA dehydrogenase (3-oxooctanoyl-CoA) (EC 1.1.1.35), encoded by EFZ51106_1 or EFZ53307_1 or EFZ54165_1.
- Acetyl-CoA + Octanoyl-CoA (n-C8:0CoA) <-> 3-Oxodecanoyl-CoA + CoA in the cytosol. Acetyl-CoA C-acyltransferase (octanoyl-CoA) (r) (EC 2.3.1.9), encoded by EFZ53306_1 or EFZ54164_1.
- 3-Oxodecanoyl-CoA + H+ + NADH <-> (S)-3-Hydroxydecanoyl-CoA + NAD+ in the cytosol. 3-hydroxyacyl-CoA dehydrogenase (3-oxodecanoyl-CoA) (EC 1.1.1.35), encoded by EFZ53307_1 or EFZ54165_1.
- (S)-3-Hydroxydecanoyl-CoA <-> Trans-Dec-2-enoyl-CoA + H2O in the cytosol. 3-hydroxyacyl-CoA dehydratase (3-hydroxydecanoyl-CoA) (EC 4.2.1.74), encoded by EFZ53307_1 or EFZ54165_1.
- Decanoyl-CoA (n-C10:0CoA) + FAD <-> Trans-Dec-2-enoyl-CoA + FADH2 in the cytosol. Acyl-CoA dehydrogenase (decanoyl-CoA) (EC 1.3.99.3), encoded by EFZ51869_1 or EFZ55219_1.
- (S)-3-Hydroxydecanoyl-CoA + NAD+ -> 3-Oxodecanoyl-CoA + H+ + NADH in the cytosol. 3-hydroxyacyl-CoA dehydrogenase (3-oxodecanoyl-CoA) (EC 1.1.1.35), encoded by EFZ51106_1 or EFZ53307_1 or EFZ54165_1.
- Acetyl-CoA + Dodecanoyl-CoA (n-C12:0CoA) <-> 3-Oxotetradecanoyl-CoA + CoA in the cytosol. Acetyl-CoA C-acyltransferase (dodecanoyl-CoA) (r) (EC 2.3.1.9), encoded by EFZ53306_1 or EFZ54164_1.
- 3-Oxotetradecanoyl-CoA + H+ + NADH <-> (S)-3-Hydroxytetradecanoyl-CoA + NAD+ in the cytosol. 3-hydroxyacyl-CoA dehydrogenase (3-oxotetradecanoyl-CoA) (EC 1.1.1.35), encoded by EFZ53307_1 or EFZ54165_1.
- (S)-3-Hydroxytetradecanoyl-CoA + NAD+ -> 3-Oxotetradecanoyl-CoA + H+ + NADH in the cytosol. 3-hydroxyacyl-CoA dehydrogenase (3-oxotetradecanoyl-CoA) (EC 1.1.1.35), encoded by EFZ51106_1 or EFZ53307_1 or EFZ54165_1.
- Acetyl-CoA + Tetradecanoyl-CoA (n-C14:0CoA) <-> 3-Oxohexadecanoyl-CoA + CoA in the cytosol. Acetyl-CoA C-acyltransferase (tetradecanoyl-CoA) (r) (EC 2.3.1.9), encoded by EFZ53306_1 or EFZ54164_1.
- 3-Oxohexadecanoyl-CoA + H+ + NADH <-> (S)-3-Hydroxyhexadecanoyl-CoA + NAD+ in the cytosol. 3-hydroxyacyl-CoA dehydrogenase (3-oxohexadecanoyl-CoA) (EC 1.1.1.35), encoded by EFZ53307_1 or EFZ54165_1.
- (S)-3-Hydroxyhexadecanoyl-CoA + NAD+ -> 3-Oxohexadecanoyl-CoA + H+ + NADH in the cytosol. 3-hydroxyacyl-CoA dehydrogenase (3-oxohexadecanoyl-CoA) (EC 1.1.1.35), encoded by EFZ51106_1 or EFZ53307_1 or EFZ54165_1.
- 3-Oxooctadecanoyl-CoA + CoA <-> Acetyl-CoA + Palmitoyl-CoA (n-C16:0CoA) in the cytosol. Acetyl-CoA acyltransferase (hexadecanoyl-CoA), (r), encoded by EFZ53306_1 or EFZ54164_1.
- Acetyl-CoA + ATP + Bicarbonate -> ADP + H+ + Malonyl-CoA + Phosphate in the cytosol. Acetyl-CoA carboxylase (EC 6.4.1.2), encoded by EFZ51006_1 and EFZ51007_1 and EFZ51668_1 and EFZ54191_1.
- Acyl carrier protein + Malonyl-CoA <-> CoA + Malonyl-[acyl-carrier protein] in the cytosol. Malonyl-CoA-ACP transacylase (EC 2.3.1.86), encoded by EFZ51387_1 or (EFZ51387_1 and EFZ51389_1).
- Acetoacetyl-ACP + 14 H+ + 4 Malonyl-[acyl-carrier protein] + 10 NADPH -> 4 Acyl carrier protein + 4 CO2 + Dodecanoyl-ACP (n-C12:0ACP) + 5 H2O + 10 NADP+ in the cytosol. Fatty acid biosynthesis (n-C12:0), encoded by (EFZ51220_1 and EFZ51388_1 and EFZ51390_1 and EFZ53955_1) or (EFZ51220_1 and EFZ51388_1 and EFZ53955_1 and EFZ54184_1) or (EFZ51388_1 and EFZ51390_1 and EFZ51663_1 and EFZ53955_1) or (EFZ51388_1 and EFZ51663_1 and EFZ53955_1 and EFZ54184_1).
- Acyl carrier protein + Acetyl-CoA <-> Acetyl-ACP + CoA in the cytosol. Acetyl-CoA ACP transacylase (EC 2.3.1.86), encoded by EFZ51386_1 or (EFZ51386_1 and EFZ51389_1).
- Acetyl-ACP + H+ + Malonyl-[acyl-carrier protein] -> Acyl carrier protein + Acetoacetyl-ACP + CO2 in the cytosol. Beta-ketoacyl-ACP synthase (EC 2.3.1.86), encoded by EFZ51390_1 or EFZ54184_1.
- Acetoacetyl-ACP + 17 H+ + 5 Malonyl-[acyl-carrier protein] + 12 NADPH -> 5 Acyl carrier protein + 5 CO2 + 6 H2O + Myristoyl-ACP (n-C14:0ACP) + 12 NADP+ in the cytosol. Fatty acid biosynthesis (n-C14:0), encoded by (EFZ51220_1 and EFZ51388_1 and EFZ51390_1 and EFZ53955_1) or (EFZ51220_1 and EFZ51388_1 and EFZ53955_1 and EFZ54184_1) or (EFZ51388_1 and EFZ51390_1 and EFZ51663_1 and EFZ53955_1) or (EFZ51388_1 and EFZ51663_1 and EFZ53955_1 and EFZ54184_1).
- Glycerol 3-phosphate + 0.14 Cis-hexadec-9-enoyl-[acyl-carrier protein] (n-C16:1) + 0.04 Myristoyl-ACP (n-C14:0ACP) + Cis-octadec-11-enoyl-[acyl-carrier protein] (n-C18:1) + 0.72 Palmitoyl-ACP (n-C16:0ACP) + 0.1 Cis-tetradec-7-enoyl-[acyl-carrier protein] (n-C14:1) -> 2 Acyl carrier protein + 0.02 Phosphatidate (E.coli) in the cytosol. Phosphatidic acid synthase (Ecoli), encoded by EFZ50366_1 and EFZ53825_1.
- CTP + H+ + 0.02 Phosphatidate (E.coli) <-> Diphosphate + 0.02 CDPdiacylglycerol (E coli) in the cytosol. CDP-Diacylglycerol synthetase (Ecoli), encoded by EFZ51658_1.
- H2O + 0.02 CDPdiacylglycerol (E coli) -> CMP + 2 H+ + 0.02 Phosphatidate (E.coli) in the cytosol. CDP-Diacylglycerol pyrophostatase (Ecoli), encoded by EFZ53095_1.
- Glycerol 3-phosphate + 0.02 CDPdiacylglycerol (E coli) <-> CMP + H+ + 0.02 Phosphatidylglycerophosphate (Ecoli) in the cytosol. Phosphatidylglycerol synthase (Ecoli), encoded by EFZ51081_1.
- H2O + 0.02 Phosphatidylglycerophosphate (Ecoli) -> Phosphate + 0.02 Phosphatidylglycerol (Ecoli) in the cytosol. Phosphatidylglycerol phosphate phosphatase (Ecoli) (EC 3.1.3.27), encoded by EFZ50016_1 or EFZ53941_1.
- L-Serine + 0.02 CDPdiacylglycerol (E coli) <-> CMP + H+ + 0.02 Phosphatidylserine (Ecoli) in the cytosol. Phosphatidylserine syntase (Ecoli), encoded by EFZ53471_1.
- H+ + 0.02 Phosphatidylserine (Ecoli) -> CO2 + 0.02 Phosphatidylethanolamine (ecoli) in the cytosol. Phosphatidylserine decarboxylase (Ecoli) (EC 4.1.1.65), encoded by EFZ52402_1.
- Acetoacetyl-ACP + 16 H+ + 5 Malonyl-[acyl-carrier protein] + 11 NADPH -> 5 Acyl carrier protein + 5 CO2 + 6 H2O + 11 NADP+ + Cis-tetradec-7-enoyl-[acyl-carrier protein] (n-C14:1) in the cytosol. Fatty acid biosynthesis (n-C14:1), encoded by EFZ51220_1 and EFZ51388_1 and EFZ51663_1 and EFZ53955_1 and EFZ54184_1.
- Acetoacetyl-ACP + 20 H+ + 6 Malonyl-[acyl-carrier protein] + 14 NADPH -> 6 Acyl carrier protein + 6 CO2 + 7 H2O + 14 NADP+ + Palmitoyl-ACP (n-C16:0ACP) in the cytosol. Fatty acid biosynthesis (n-C16:0), encoded by (EFZ51220_1 and EFZ51388_1 and EFZ51390_1 and EFZ53955_1) or (EFZ51220_1 and EFZ51388_1 and EFZ53955_1 and EFZ54184_1) or (EFZ51388_1 and EFZ51390_1 and EFZ51663_1 and EFZ53955_1) or (EFZ51388_1 and EFZ51663_1 and EFZ53955_1 and EFZ54184_1).
- Acetoacetyl-ACP + 19 H+ + 6 Malonyl-[acyl-carrier protein] + 13 NADPH -> 6 Acyl carrier protein + 6 CO2 + 7 H2O + Cis-hexadec-9-enoyl-[acyl-carrier protein] (n-C16:1) + 13 NADP+ in the cytosol. Fatty acid biosynthesis (n-C16:1), encoded by EFZ51220_1 and EFZ51388_1 and EFZ51663_1 and EFZ53955_1 and EFZ54184_1.
- Acetoacetyl-ACP + 22 H+ + 7 Malonyl-[acyl-carrier protein] + 15 NADPH -> 7 Acyl carrier protein + 7 CO2 + 8 H2O + 15 NADP+ + Cis-octadec-11-enoyl-[acyl-carrier protein] (n-C18:1) in the cytosol. Fatty acid biosynthesis (n-C18:1), encoded by EFZ51220_1 and EFZ51388_1 and EFZ51390_1 and EFZ51663_1 and EFZ53955_1 and EFZ54184_1.
- Dodecanoyl-ACP (n-C12:0ACP) + 2 H+ + Malonyl-[acyl-carrier protein] + NADPH -> (R)-3-Hydroxytetradecanoyl-[acyl-carrier protein] + Acyl carrier protein + CO2 + NADP+ in the cytosol. 3-hydroxy-myristoyl-ACP synthesis, encoded by (EFZ51388_1 and EFZ51390_1) or (EFZ51388_1 and EFZ54184_1).
- Acetyl-CoA + H+ + Malonyl-[acyl-carrier protein] -> Acetoacetyl-ACP + CO2 + CoA in the cytosol. Beta-ketoacyl-ACP synthase (2) (EC 2.3.1.180), encoded by EFZ51386_1.
- H+ + Malonyl-[acyl-carrier protein] -> Acetyl-ACP + CO2 in the cytosol. Malonyl-ACP decarboxylase (EC 4.1.1.87), encoded by EFZ54184_1.
- 3-Oxododecanoyl-CoA + CoA -> Acetyl-CoA + Decanoyl-CoA (n-C10:0CoA) in the cytosol. Acetyl-CoA C-acyltransferase (decanoyl-CoA) (r) (EC 2.3.1.9), encoded by EFZ53306_1 or EFZ54164_1.
- 3-Oxododecanoyl-CoA + H+ + NADH <-> (S)-3-Hydroxydodecanoyl-CoA + NAD+ in the cytosol. 3-hydroxyacyl-CoA dehydrogenase (3-oxododecanoyl-CoA) (EC 1.1.1.35), encoded by EFZ53307_1 or EFZ54165_1.
- (S)-3-Hydroxydodecanoyl-CoA + NAD+ -> 3-Oxododecanoyl-CoA + H+ + NADH in the cytosol. 3-hydroxyacyl-CoA dehydrogenase (3-oxododecanoyl-CoA) (EC 1.1.1.35), encoded by EFZ51106_1 or EFZ53307_1 or EFZ54165_1.
- 3-Oxooctadecanoyl-CoA + H+ + NADH <-> (S)-3-Hydroxyoctadecanoyl-CoA + NAD+ in the cytosol. 3-hydroxyacyl-CoA dehydrogenase (3-oxooctadecanoyl-CoA), peroxisomal (EC 1.1.1.35), encoded by EFZ53307_1 or EFZ54165_1.
- (S)-3-Hydroxyoctadecanoyl-CoA + NAD+ -> 3-Oxooctadecanoyl-CoA + H+ + NADH in the cytosol. 3-hydroxyacyl-CoA dehydrogenase (3-oxooctadecanoyl-CoA) (EC 1.1.1.35), encoded by EFZ51106_1 or EFZ53307_1 or EFZ54165_1.